Cardiolipin Biosynthesis CL(20:3(11Z,14Z,17Z)/20:4(5Z,8Z,11Z,14Z)/18:1(9Z)/18:2(9Z,12Z)) (SMP0336009)

Organism: Mus musculus
Category: Metabolite Pathway / Metabolic

Description
Cardiolipin (CL) is an important component of the inner mitochondrial membrane where it constitutes about 20% of the total lipid composition. It is essential for the optimal function of numerous enzymes that are involved in mitochondrial energy metabolism (Wikipedia). Cardiolipin biosynthesis occurs mainly in the mitochondria, but there also exists an alternative synthesis route for CDP-diacylglycerol that takes place in the endoplasmic reticulum. This second route may supplement this pathway. All membrane-localized enzymes are coloured dark green in the image. First, dihydroxyacetone phosphate (or glycerone phosphate) from glycolysis is used by the cytosolic enzyme glycerol-3-phosphate dehydrogenase [NAD(+)] to synthesize sn-glycerol 3-phosphate. Second, the mitochondrial outer membrane enzyme glycerol-3-phosphate acyltransferase esterifies an acyl-group to the sn-1 position of sn-glycerol 3-phosphate to form 1-acyl-sn-glycerol 3-phosphate (lysophosphatidic acid or LPA). Third, the enzyme 1-acyl-sn-glycerol-3-phosphate acyltransferase converts LPA into phosphatidic acid (PA or 1,2-diacyl-sn-glycerol 3-phosphate) by esterifying an acyl-group to the sn-2 position of the glycerol backbone. PA is then transferred to the inner mitochondrial membrane to continue cardiolipin synthesis. Fourth, magnesium-dependent phosphatidate cytidylyltransferase catalyzes the conversion of PA into CDP-diacylglycerol. Fifth, CDP-diacylglycerol--glycerol-3-phosphate 3-phosphatidyltransferase synthesizes phosphatidylglycerophosphate (PGP). Sixth, phosphatidylglycerophosphatase and protein-tyrosine phosphatase dephosphorylates PGP to form phosphatidylglycerol (PG). Last, cardiolipin synthase catalyzes the synthesis of cardiolipin by transferring a phosphatidyl group from a second CDP-diacylglycerol to PG. It requires a divalent metal cation cofactor.

References
PMID 3027100, PMID 3755721, PMID 3015943, PMID 1721057, PMID 16682971, PMID 16141072